Cardiolipin Biosynthesis CL(a-13:0/i-13:0/i-20:0/i-19:0)[rac] (PW588544)

Organism: Bos taurus
Category: Metabolic
Propagated by homology from PW387325

Summary
Cardiolipin (CL) is an important component of the inner mitochondrial membrane where it constitutes about 20% of the total lipid composition. It is essential for the optimal function of numerous enzymes that are involved in mitochondrial energy metabolism (Wikipedia). Cardiolipin biosynthesis occurs mainly in the mitochondria, but there also exists an alternative synthesis route for CDP-diacylglycerol that takes place in the endoplasmic reticulum. This second route may supplement this pathway. All membrane-localized enzymes are coloured dark green in the image. First, dihydroxyacetone phosphate (or glycerone phosphate) from glycolysis is used by the cytosolic enzyme glycerol-3-phosphate dehydrogenase [NAD(+)] to synthesize sn-glycerol 3-phosphate. Second, the mitochondrial outer membrane enzyme glycerol-3-phosphate acyltransferase esterifies an acyl-group to the sn-1 position of sn-glycerol 3-phosphate to form 1-acyl-sn-glycerol 3-phosphate (lysophosphatidic acid or LPA). Third, the enzyme 1-acyl-sn-glycerol-3-phosphate acyltransferase converts LPA into phosphatidic acid (PA or 1,2-diacyl-sn-glycerol 3-phosphate) by esterifying an acyl-group to the sn-2 position of the glycerol backbone. PA is then transferred to the inner mitochondrial membrane to continue cardiolipin synthesis. Fourth, magnesium-dependent phosphatidate cytidylyltransferase catalyzes the conversion of PA into CDP-diacylglycerol. Fifth, CDP-diacylglycerol--glycerol-3-phosphate 3-phosphatidyltransferase synthesizes phosphatidylglycerophosphate (PGP). Sixth, phosphatidylglycerophosphatase and protein-tyrosine phosphatase dephosphorylates PGP to form phosphatidylglycerol (PG). Last, cardiolipin synthase catalyzes the synthesis of cardiolipin by transferring a phosphatidyl group from a second CDP-diacylglycerol to PG. It requires a divalent metal cation cofactor.

Proteins
Glycerol-3-phosphate dehydrogenase [NAD(+)], cytoplasmic (GPD1, Q5EA88); Glycerol-3-phosphate dehydrogenase [NAD(+)], cytoplasmic (GPD1, Q2HJE6); Phosphatidate cytidylyltransferase 2 (CDS2, A0JNC1); CDP-diacylglycerol--glycerol-3-phosphate 3-phosphatidyltransferase, mitochondrial (PGS1, Q2KJ28); Glycerol-3-phosphate acyltransferase; 1-Acyl-sn-glycerol-3-phosphate acyltransferase epsilon; Phosphatidylglycerophosphatase and protein-tyrosine phosphatase 1; Cardiolipin synthase

Genes in the diagram
GPAM, AGPAT4, PTPMT1, CRLS1

Metabolites
Anteisotridecanoyl-CoA; CDP-DG(a-13:0/i-13:0); CDP-DG(i-20:0/i-19:0); Coenzyme A; Cytidine monophosphate; Cytidine triphosphate; Dihydroxyacetone phosphate; Glycerol 3-phosphate; Hydrogen Ion; Isotridecanoyl-CoA; LysoPA(a-13:0/0:0); NAD; NADH; PA(a-13:0/i-13:0); PG(16:0/16:0); PGP(a-13:0/i-13:0); Phosphate; Pyrophosphate; Water

Reactions among these elements
1. Dihydroxyacetone phosphate + NADH => Glycerol 3-phosphate + NAD; catalyst: Glycerol-3-phosphate dehydrogenase [NAD(+)], cytoplasmic (GPD1)
2. Anteisotridecanoyl-CoA + Glycerol 3-phosphate => Coenzyme A + LysoPA(a-13:0/0:0); catalyst: Glycerol-3-phosphate acyltransferase
3. LysoPA(a-13:0/0:0) + Isotridecanoyl-CoA => PA(a-13:0/i-13:0) + Coenzyme A; catalyst: 1-Acyl-sn-glycerol-3-phosphate acyltransferase epsilon
4. Cytidine triphosphate + PA(a-13:0/i-13:0) => Pyrophosphate + CDP-DG(a-13:0/i-13:0); catalyst: Phosphatidate cytidylyltransferase 2
5. CDP-DG(a-13:0/i-13:0) + Glycerol 3-phosphate => PGP(a-13:0/i-13:0) + Cytidine monophosphate; catalyst: CDP-diacylglycerol--glycerol-3-phosphate 3-phosphatidyltransferase, mitochondrial